Lysine biosynthesis in Aeromicrobium massiliense JC14
Subsystem of 1033730.6 (emmamglass/ProbioticsAndWomensHealth), a genome-scale metabolic model of Aeromicrobium massiliense JC14. It holds 11 reactions and 23 genes.
The model file names no subsystems; reactions are grouped by the subsystem or pathway that their identifiers have in BiGG, VMH, KEGG or MetaCyc, so a group may be only a fragment of its pathway.
Identifiers like paih:ASL14_20425 are KEGG genes, often of other species, which seem to stand in for this genome's matching genes.

1. N-Succinyl-LL-2,6-diaminoheptanedioate amidohydrolase, EC 3.5.1.18
   N-Succinyl-L-2,6-diaminopimelate + H2O <=> Succinate + LL-2,6-Diaminopimelate  (cytosol)
   Genes: paih:ASL14_20425 or aer:AERYTH_05680 or acia:SE86_04935 or stb:SGPB_1644

2. DAPE, EC 5.1.1.7
   LL-2,6-Diaminopimelate <=> meso-2,6-Diaminopimelate  (cytosol)
   Genes: aeb:C6I20_08230

3. DAP-decarboxylase, EC 4.1.1.20
   H+ + meso-2,6-Diaminopimelate => CO2 + L-Lysine  (cytosol)
   Genes: aef:GEV26_12595

4. N6-(L-1,3-Dicarboxypropyl)-L-Lysine:Nad+ Oxidoreductase (L-Lysine-Forming), EC 1.5.1.7
   Saccharopine + H2O + NAD <=> L-Lysine + NADH + 2-Oxoglutarate + H+  (cytosol)
   Genes: sauo:BV401_01875 or msm:MSMEG_4632 or rle:RL0376

5. 2-Aminoadipic Aminotransferase, EC 2.6.1.39
   L-2-Aminoadipate + 2-Oxoglutarate <=> 2-Oxoadipate + L-Glutamate  (cytosol)
   Genes: tbc:A0O31_01586 or ctm:Cabther_A1999 or sti:Sthe_2225 or stsi:A4E84_23110

6. N-Succinyl-L-2,6-Diaminoheptanedioate:2-Oxoglutarate Amino-Transferase, EC 2.6.1.17
   2-Oxoglutarate + N-Succinyl-L-2,6-diaminopimelate <=> L-Glutamate + N-Succinyl-L-2-amino-6-oxopimelate  (cytosol)
   Genes: aez:C3E78_10035 or aez:C3E78_01685

7. Succinyl-Coa:2,3,4,5-Tetrahydropyridine-2,6-Dicarboxylate N-Succinyltransferase, EC 2.3.1.117
   tetrahydrodipicolinate + H2O + Succinyl-CoA <=> N-Succinyl-L-2-amino-6-oxopimelate + CoA  (cytosol)
   Genes: slau:SLA_1436 or aer:AERYTH_05655 or sga:GALLO_2097

8. Udp-N-Acetylmuramoyl-L-Alanyl-D-Glutamate:(L)-Meso-2,6-Diaminoheptanedioate Gamma-Ligase (Adp-Forming), EC 6.3.2.13
   UDP-N-acetylmuramoyl-L-alanyl-D-glutamate + ATP + meso-2,6-Diaminopimelate => UDP-N-acetylmuramoyl-L-alanyl-D-gamma-glutamyl-meso-2-6-diaminopimelate + ADP + Phosphate + H+  (cytosol)
   Genes: aer:AERYTH_10580

9. UDP-N-acetylmuramoyl-L-alanyl-D-glutamyl-meso-2,6-diaminopimeloyl-D-alanyl-D-alanine synthetase, EC 6.3.2.10, 6.3.2.15
   Ala-Ala + UDP-N-acetylmuramoyl-L-alanyl-D-gamma-glutamyl-meso-2-6-diaminopimelate + ATP <=> UDP-N-acetylmuramoyl-L-alanyl-D-glutamyl-6-carboxy-L-lysyl-D-alanyl- D-alanine + ADP + Phosphate + H+  (cytosol)
   Genes: hmo:HM1_1592 or aer:AERYTH_10575 or net:Neut_0907

10. (S)-2,3,4,5-tetrahydropyridine-2,6-dicarboxylate:NAD(P)+ oxidoreductase, EC 1.3.1.26
   NAD + tetrahydrodipicolinate <=> Dihydrodipicolinate + NADH + H+  (cytosol)
   Genes: aez:C3E78_11340

11. (S)-2,3,4,5-tetrahydropyridine-2,6-dicarboxylate:NAD(P)+ oxidoreductase, EC 1.3.1.26
   NADP + tetrahydrodipicolinate <=> NADPH + H+ + Dihydrodipicolinate  (cytosol)
   Genes: aez:C3E78_11340